One subsystem of ecModel (SysBioChalmers/EnzymeConstrained_humanModels), a genome-scale metabolic model of Homo sapiens: 219 reactions and 78 genes (part 2 of 2).

110. (arm)
   (alpha-D-mannosyl)7-beta-D-mannosyl-diacetylchitobiosyl-L-asparagine, isoform C (protein) + H2O → pmet_HMR_7314  (Golgi apparatus)
   Genes: MAN1A1 or MAN1C1 or MAN1B1 or MAN1A2

111. (No1)
   7.5075e-05 prot_P33908 [extracellular] + pmet_HMR_7314 [Golgi apparatus] → (alpha-D-mannosyl)6-beta-D-mannosyl-diacetylchitobiosyl-L-asparagine (protein) (C) [Golgi apparatus] + mannose [Golgi apparatus]
   Genes: MAN1A1

112. (No2)
   7.5075e-05 prot_Q9NR34 [extracellular] + pmet_HMR_7314 [Golgi apparatus] → (alpha-D-mannosyl)6-beta-D-mannosyl-diacetylchitobiosyl-L-asparagine (protein) (C) [Golgi apparatus] + mannose [Golgi apparatus]
   Genes: MAN1C1

113. (No3)
   7.5075e-05 prot_Q9UKM7 [extracellular] + pmet_HMR_7314 [Golgi apparatus] → (alpha-D-mannosyl)6-beta-D-mannosyl-diacetylchitobiosyl-L-asparagine (protein) (C) [Golgi apparatus] + mannose [Golgi apparatus]
   Genes: MAN1B1

114. (No4)
   7.5075e-05 prot_O60476 [extracellular] + pmet_HMR_7314 [Golgi apparatus] → (alpha-D-mannosyl)6-beta-D-mannosyl-diacetylchitobiosyl-L-asparagine (protein) (C) [Golgi apparatus] + mannose [Golgi apparatus]
   Genes: MAN1A2

115. (No2)
   7.5075e-05 prot_Q9NR34 [extracellular] + pmet_HMR_7309 [Golgi apparatus] → (alpha-D-mannosyl)7-beta-D-mannosyl-diacetylchitobiosyl-L-asparagine, isoform C (protein) [Golgi apparatus] + mannose [Golgi apparatus]
   Genes: MAN1C1

116. (No3)
   7.5075e-05 prot_Q9UKM7 [extracellular] + pmet_HMR_7309 [Golgi apparatus] → (alpha-D-mannosyl)7-beta-D-mannosyl-diacetylchitobiosyl-L-asparagine, isoform C (protein) [Golgi apparatus] + mannose [Golgi apparatus]
   Genes: MAN1B1

117. (No4)
   7.5075e-05 prot_O60476 [extracellular] + pmet_HMR_7309 [Golgi apparatus] → (alpha-D-mannosyl)7-beta-D-mannosyl-diacetylchitobiosyl-L-asparagine, isoform C (protein) [Golgi apparatus] + mannose [Golgi apparatus]
   Genes: MAN1A2

118. (arm)
   (alpha-D-mannosyl)7-beta-D-mannosyl-diacetylchitobiosyl-L-asparagine, isoform B (protein) + H2O → pmet_HMR_7311  (Golgi apparatus)
   Genes: MAN1A1 or MAN1C1 or MAN1B1 or MAN1A2

119. (No1)
   7.5075e-05 prot_P33908 [extracellular] + pmet_HMR_7311 [Golgi apparatus] → (alpha-D-mannosyl)6-beta-D-mannosyl-diacetylchitobiosyl-L-asparagine (protein) (B1) [Golgi apparatus] + mannose [Golgi apparatus]
   Genes: MAN1A1

120. (arm)
   (alpha-D-mannosyl)6-beta-D-mannosyl-diacetylchitobiosyl-L-asparagine (protein) (B1) + H2O → pmet_HMR_7316  (Golgi apparatus)
   Genes: MAN1A1 or MAN1C1 or MAN1B1 or MAN1A2

121. (No1)
   7.5075e-05 prot_P33908 [extracellular] + pmet_HMR_7316 [Golgi apparatus] → (alpha-D-mannosyl)5-beta-D-mannosyl-diacetylchitobiosyl-L-asparagine (protein) (B1) [Golgi apparatus] + mannose [Golgi apparatus]
   Genes: MAN1A1

122. (arm)
   (alpha-D-mannosyl)5-beta-D-mannosyl-diacetylchitobiosyl-L-asparagine (protein) (B1) + H2O → pmet_HMR_7321  (Golgi apparatus)
   Genes: MAN1A1 or MAN1C1 or MAN1B1 or MAN1A2

123. (No1)
   7.5075e-05 prot_P33908 [extracellular] + pmet_HMR_7321 [Golgi apparatus] → (alpha-D-mannosyl)4-beta-D-mannosyl-diacetylchitobiosyl-L-asparagine (protein) [Golgi apparatus] + mannose [Golgi apparatus]
   Genes: MAN1A1

124. (No2)
   7.5075e-05 prot_Q9NR34 [extracellular] + pmet_HMR_7321 [Golgi apparatus] → (alpha-D-mannosyl)4-beta-D-mannosyl-diacetylchitobiosyl-L-asparagine (protein) [Golgi apparatus] + mannose [Golgi apparatus]
   Genes: MAN1C1

125. (No3)
   7.5075e-05 prot_Q9UKM7 [extracellular] + pmet_HMR_7321 [Golgi apparatus] → (alpha-D-mannosyl)4-beta-D-mannosyl-diacetylchitobiosyl-L-asparagine (protein) [Golgi apparatus] + mannose [Golgi apparatus]
   Genes: MAN1B1

126. (No4)
   7.5075e-05 prot_O60476 [extracellular] + pmet_HMR_7321 [Golgi apparatus] → (alpha-D-mannosyl)4-beta-D-mannosyl-diacetylchitobiosyl-L-asparagine (protein) [Golgi apparatus] + mannose [Golgi apparatus]
   Genes: MAN1A2

127. (No2)
   7.5075e-05 prot_Q9NR34 [extracellular] + pmet_HMR_7316 [Golgi apparatus] → (alpha-D-mannosyl)5-beta-D-mannosyl-diacetylchitobiosyl-L-asparagine (protein) (B1) [Golgi apparatus] + mannose [Golgi apparatus]
   Genes: MAN1C1

128. (No3)
   7.5075e-05 prot_Q9UKM7 [extracellular] + pmet_HMR_7316 [Golgi apparatus] → (alpha-D-mannosyl)5-beta-D-mannosyl-diacetylchitobiosyl-L-asparagine (protein) (B1) [Golgi apparatus] + mannose [Golgi apparatus]
   Genes: MAN1B1

129. (No4)
   7.5075e-05 prot_O60476 [extracellular] + pmet_HMR_7316 [Golgi apparatus] → (alpha-D-mannosyl)5-beta-D-mannosyl-diacetylchitobiosyl-L-asparagine (protein) (B1) [Golgi apparatus] + mannose [Golgi apparatus]
   Genes: MAN1A2

130. (No2)
   7.5075e-05 prot_Q9NR34 [extracellular] + pmet_HMR_7311 [Golgi apparatus] → (alpha-D-mannosyl)6-beta-D-mannosyl-diacetylchitobiosyl-L-asparagine (protein) (B1) [Golgi apparatus] + mannose [Golgi apparatus]
   Genes: MAN1C1

131. (No3)
   7.5075e-05 prot_Q9UKM7 [extracellular] + pmet_HMR_7311 [Golgi apparatus] → (alpha-D-mannosyl)6-beta-D-mannosyl-diacetylchitobiosyl-L-asparagine (protein) (B1) [Golgi apparatus] + mannose [Golgi apparatus]
   Genes: MAN1B1

132. (No4)
   7.5075e-05 prot_O60476 [extracellular] + pmet_HMR_7311 [Golgi apparatus] → (alpha-D-mannosyl)6-beta-D-mannosyl-diacetylchitobiosyl-L-asparagine (protein) (B1) [Golgi apparatus] + mannose [Golgi apparatus]
   Genes: MAN1A2

133. (arm)
   (alpha-D-mannosyl)7-beta-D-mannosyl-diacetylchitobiosyl-L-asparagine, isoform B (protein) + H2O → pmet_HMR_7312  (Golgi apparatus)
   Genes: MAN1A1 or MAN1C1 or MAN1B1 or MAN1A2

134. (No1)
   7.5075e-05 prot_P33908 [extracellular] + pmet_HMR_7312 [Golgi apparatus] → (alpha-D-mannosyl)6-beta-D-mannosyl-diacetylchitobiosyl-L-asparagine (protein) (B2) [Golgi apparatus] + mannose [Golgi apparatus]
   Genes: MAN1A1

135. (arm)
   (alpha-D-mannosyl)6-beta-D-mannosyl-diacetylchitobiosyl-L-asparagine (protein) (B2) + H2O → pmet_HMR_7317  (Golgi apparatus)
   Genes: MAN1A1 or MAN1C1 or MAN1B1 or MAN1A2

136. (No1)
   7.5075e-05 prot_P33908 [extracellular] + pmet_HMR_7317 [Golgi apparatus] → (alpha-D-mannosyl)5-beta-D-mannosyl-diacetylchitobiosyl-L-asparagine (protein) (B1) [Golgi apparatus] + mannose [Golgi apparatus]
   Genes: MAN1A1

137. (No2)
   7.5075e-05 prot_Q9NR34 [extracellular] + pmet_HMR_7317 [Golgi apparatus] → (alpha-D-mannosyl)5-beta-D-mannosyl-diacetylchitobiosyl-L-asparagine (protein) (B1) [Golgi apparatus] + mannose [Golgi apparatus]
   Genes: MAN1C1

138. (No3)
   7.5075e-05 prot_Q9UKM7 [extracellular] + pmet_HMR_7317 [Golgi apparatus] → (alpha-D-mannosyl)5-beta-D-mannosyl-diacetylchitobiosyl-L-asparagine (protein) (B1) [Golgi apparatus] + mannose [Golgi apparatus]
   Genes: MAN1B1

139. (No4)
   7.5075e-05 prot_O60476 [extracellular] + pmet_HMR_7317 [Golgi apparatus] → (alpha-D-mannosyl)5-beta-D-mannosyl-diacetylchitobiosyl-L-asparagine (protein) (B1) [Golgi apparatus] + mannose [Golgi apparatus]
   Genes: MAN1A2

140. (arm)
   (alpha-D-mannosyl)6-beta-D-mannosyl-diacetylchitobiosyl-L-asparagine (protein) (B2) + H2O → pmet_HMR_7318  (Golgi apparatus)
   Genes: MAN1A1 or MAN1C1 or MAN1B1 or MAN1A2

141. (No1)
   7.5075e-05 prot_P33908 [extracellular] + pmet_HMR_7318 [Golgi apparatus] → (alpha-D-mannosyl)5-beta-D-mannosyl-diacetylchitobiosyl-L-asparagine (protein) (B2) [Golgi apparatus] + mannose [Golgi apparatus]
   Genes: MAN1A1

142. (arm)
   (alpha-D-mannosyl)5-beta-D-mannosyl-diacetylchitobiosyl-L-asparagine (protein) (B2) + H2O → pmet_HMR_7322  (Golgi apparatus)
   Genes: MAN1A1 or MAN1C1 or MAN1B1 or MAN1A2

143. (No1)
   7.5075e-05 prot_P33908 [extracellular] + pmet_HMR_7322 [Golgi apparatus] → (alpha-D-mannosyl)4-beta-D-mannosyl-diacetylchitobiosyl-L-asparagine (protein) [Golgi apparatus] + mannose [Golgi apparatus]
   Genes: MAN1A1

144. (No2)
   7.5075e-05 prot_Q9NR34 [extracellular] + pmet_HMR_7322 [Golgi apparatus] → (alpha-D-mannosyl)4-beta-D-mannosyl-diacetylchitobiosyl-L-asparagine (protein) [Golgi apparatus] + mannose [Golgi apparatus]
   Genes: MAN1C1

145. (No3)
   7.5075e-05 prot_Q9UKM7 [extracellular] + pmet_HMR_7322 [Golgi apparatus] → (alpha-D-mannosyl)4-beta-D-mannosyl-diacetylchitobiosyl-L-asparagine (protein) [Golgi apparatus] + mannose [Golgi apparatus]
   Genes: MAN1B1

146. (No4)
   7.5075e-05 prot_O60476 [extracellular] + pmet_HMR_7322 [Golgi apparatus] → (alpha-D-mannosyl)4-beta-D-mannosyl-diacetylchitobiosyl-L-asparagine (protein) [Golgi apparatus] + mannose [Golgi apparatus]
   Genes: MAN1A2

147. (No2)
   7.5075e-05 prot_Q9NR34 [extracellular] + pmet_HMR_7318 [Golgi apparatus] → (alpha-D-mannosyl)5-beta-D-mannosyl-diacetylchitobiosyl-L-asparagine (protein) (B2) [Golgi apparatus] + mannose [Golgi apparatus]
   Genes: MAN1C1

148. (No3)
   7.5075e-05 prot_Q9UKM7 [extracellular] + pmet_HMR_7318 [Golgi apparatus] → (alpha-D-mannosyl)5-beta-D-mannosyl-diacetylchitobiosyl-L-asparagine (protein) (B2) [Golgi apparatus] + mannose [Golgi apparatus]
   Genes: MAN1B1

149. (No4)
   7.5075e-05 prot_O60476 [extracellular] + pmet_HMR_7318 [Golgi apparatus] → (alpha-D-mannosyl)5-beta-D-mannosyl-diacetylchitobiosyl-L-asparagine (protein) (B2) [Golgi apparatus] + mannose [Golgi apparatus]
   Genes: MAN1A2

150. (No2)
   7.5075e-05 prot_Q9NR34 [extracellular] + pmet_HMR_7312 [Golgi apparatus] → (alpha-D-mannosyl)6-beta-D-mannosyl-diacetylchitobiosyl-L-asparagine (protein) (B2) [Golgi apparatus] + mannose [Golgi apparatus]
   Genes: MAN1C1

151. (No3)
   7.5075e-05 prot_Q9UKM7 [extracellular] + pmet_HMR_7312 [Golgi apparatus] → (alpha-D-mannosyl)6-beta-D-mannosyl-diacetylchitobiosyl-L-asparagine (protein) (B2) [Golgi apparatus] + mannose [Golgi apparatus]
   Genes: MAN1B1

152. (No4)
   7.5075e-05 prot_O60476 [extracellular] + pmet_HMR_7312 [Golgi apparatus] → (alpha-D-mannosyl)6-beta-D-mannosyl-diacetylchitobiosyl-L-asparagine (protein) (B2) [Golgi apparatus] + mannose [Golgi apparatus]
   Genes: MAN1A2

153. (arm)
   H2O + PA6 → pmet_HMR_7580  (extracellular)
   Genes: FUCA2 or FUCA1

154. (No1)
   pmet_HMR_7580 + 1.6244e-05 prot_Q9BTY2 → 6-deoxy-L-galactose + de-Fuc form of PA6  (extracellular)
   Genes: FUCA2

155. (No2)
   pmet_HMR_7580 + 1.6244e-05 prot_P04066 → 6-deoxy-L-galactose + de-Fuc form of PA6  (extracellular)
   Genes: FUCA1

156. (arm)
   H2O + PA6 → pmet_HMR_7582  (lysosome)
   Genes: FUCA2 or FUCA1

157. (No1)
   1.6244e-05 prot_Q9BTY2 [extracellular] + pmet_HMR_7582 [lysosome] → 6-deoxy-L-galactose [lysosome] + de-Fuc form of PA6 [lysosome]
   Genes: FUCA2

158. (No1)
   de-Fuc form of PA6 [lysosome] + H2O [lysosome] + 1.0684e-06 prot_P20933 [extracellular] → L-asparagine [lysosome] + de-Fuc form of PA6 (wo peptide linkage) [lysosome]
   Genes: AGA

159. (No1)
   de-Fuc form of PA6 (wo peptide linkage) [lysosome] + H2O [lysosome] + 0.00013175 prot_Q8NFI3 [extracellular] → de-Fuc, GlcNAc removed PA6 (wo peptide linkage) [lysosome] + N-acetylglucosamine [lysosome]
   Genes: ENGASE

160. (arm)
   de-Fuc, GlcNAc removed PA6 (wo peptide linkage) + 2 H2O → pmet_HMR_7576  (lysosome)
   Genes: CTSA or NEU2 or NEU3 or GLB1 or NEU4 or NEU1 or ENSG00000234846

161. (No1)
   pmet_HMR_7576 [lysosome] + 1.5632e-07 prot_P10619 [extracellular] → l2n2m2mn [lysosome] + 2 N-acetylneuraminate [lysosome]
   Genes: CTSA

162. (arm)
   2 H2O + l2n2m2mn → pmet_HMR_7577  (lysosome)
   Genes: (ENSG00000184494 or NEU1 or ENSG00000223957 or ENSG00000227129 or ENSG00000227315 or ENSG00000228691 or ENSG00000234343 or ENSG00000234846) and CTSA and GALNS and GLB1

163. (No1)
   1.2077e-05 prot_Q99519 [extracellular] + pmet_HMR_7577 [lysosome] → 2 galactose [lysosome] + n2m2mn [lysosome]
   Genes: ENSG00000184494

164. (arm)
   2 H2O + n2m2mn → pmet_HMR_7578  (lysosome)
   Genes: HEXB or HEXD or HEXA

165. (No1)
   2.0032e-07 prot_P07686 [extracellular] + pmet_HMR_7578 [lysosome] → (alpha-D-mannosyl)2-beta-D-mannosyl-N-acetylglucosamine [lysosome] + 2 N-acetylglucosamine [lysosome]
   Genes: HEXB

166. (arm)
   (alpha-D-mannosyl)2-beta-D-mannosyl-N-acetylglucosamine + 2 H2O → pmet_HMR_7428  (lysosome)
   Genes: MAN2B2 or MAN2B1 or MAN2C1

167. (No1)
   pmet_HMR_7428 [lysosome] + 1.294e-05 prot_Q9Y2E5 [extracellular] → beta-1,4-mannose-N-acetylglucosamine [lysosome] + 2 mannose [lysosome]
   Genes: MAN2B2

168. (No1)
   beta-1,4-mannose-N-acetylglucosamine [lysosome] + H2O [lysosome] + 5.9186e-06 prot_O00462 [extracellular] → mannose [lysosome] + N-acetylglucosamine [lysosome]
   Genes: MANBA

169. (No2)
   pmet_HMR_7428 [lysosome] + 1.294e-05 prot_O00754 [extracellular] → beta-1,4-mannose-N-acetylglucosamine [lysosome] + 2 mannose [lysosome]
   Genes: MAN2B1

170. (No3)
   pmet_HMR_7428 [lysosome] + 1.294e-05 prot_Q9NTJ4 [extracellular] → beta-1,4-mannose-N-acetylglucosamine [lysosome] + 2 mannose [lysosome]
   Genes: MAN2C1

171. (No2)
   2.0032e-07 prot_Q8WVB3 [extracellular] + pmet_HMR_7578 [lysosome] → (alpha-D-mannosyl)2-beta-D-mannosyl-N-acetylglucosamine [lysosome] + 2 N-acetylglucosamine [lysosome]
   Genes: HEXD

172. (No3)
   2.0032e-07 prot_P06865 [extracellular] + pmet_HMR_7578 [lysosome] → (alpha-D-mannosyl)2-beta-D-mannosyl-N-acetylglucosamine [lysosome] + 2 N-acetylglucosamine [lysosome]
   Genes: HEXA

173. (No2)
   1.5632e-07 prot_P16278 [extracellular] + 1.5632e-07 prot_P10619 [extracellular] + 1.5632e-07 prot_Q99519 [extracellular] + pmet_HMR_7577 [lysosome] + 1.5632e-07 prot_P34059 [extracellular] → 2 galactose [lysosome] + n2m2mn [lysosome]
   Genes: NEU1

174. (No2)
   pmet_HMR_7576 [lysosome] + 1.2077e-05 prot_Q9Y3R4 [extracellular] → l2n2m2mn [lysosome] + 2 N-acetylneuraminate [lysosome]
   Genes: NEU2

175. (No3)
   pmet_HMR_7576 [lysosome] + 1.2077e-05 prot_Q9UQ49 [extracellular] → l2n2m2mn [lysosome] + 2 N-acetylneuraminate [lysosome]
   Genes: NEU3

176. (No4)
   1.9069e-06 prot_P16278 [extracellular] + pmet_HMR_7576 [lysosome] → l2n2m2mn [lysosome] + 2 N-acetylneuraminate [lysosome]
   Genes: GLB1

177. (No5)
   pmet_HMR_7576 [lysosome] + 1.2077e-05 prot_Q8WWR8 [extracellular] → l2n2m2mn [lysosome] + 2 N-acetylneuraminate [lysosome]
   Genes: NEU4

178. (No6)
   pmet_HMR_7576 [lysosome] + 1.2077e-05 prot_Q99519 [extracellular] → l2n2m2mn [lysosome] + 2 N-acetylneuraminate [lysosome]
   Genes: NEU1

179. (No2)
   1.6244e-05 prot_P04066 [extracellular] + pmet_HMR_7582 [lysosome] → 6-deoxy-L-galactose [lysosome] + de-Fuc form of PA6 [lysosome]
   Genes: FUCA1

180. (No1)
   H2O [lysosome] + n2m2nmasn [lysosome] + 1.0684e-06 prot_P20933 [extracellular] → L-asparagine [lysosome] + n2m2nm [lysosome]
   Genes: AGA

181. (No1)
   H2O [lysosome] + n2m2nm [lysosome] + 0.00013175 prot_Q8NFI3 [extracellular] → n2m2nmn [lysosome] + N-acetylglucosamine [lysosome]
   Genes: ENGASE

182. (arm)
   3 H2O + n2m2nmn → pmet_HMR_7587  (lysosome)
   Genes: HEXB or HEXD or HEXA

183. (No1)
   2.0032e-07 prot_P07686 [extracellular] + pmet_HMR_7587 [lysosome] → (alpha-D-mannosyl)2-beta-D-mannosyl-N-acetylglucosamine [lysosome] + 3 N-acetylglucosamine [lysosome]
   Genes: HEXB

184. (No2)
   2.0032e-07 prot_Q8WVB3 [extracellular] + pmet_HMR_7587 [lysosome] → (alpha-D-mannosyl)2-beta-D-mannosyl-N-acetylglucosamine [lysosome] + 3 N-acetylglucosamine [lysosome]
   Genes: HEXD

185. (No3)
   2.0032e-07 prot_P06865 [extracellular] + pmet_HMR_7587 [lysosome] → (alpha-D-mannosyl)2-beta-D-mannosyl-N-acetylglucosamine [lysosome] + 3 N-acetylglucosamine [lysosome]
   Genes: HEXA

186. HMR 7255
   dehydrodolichol-diphosphate → dolichyl-diphosphate  (cytosol)

187. (No1)
   dolichyl-diphosphate [cytosol] + H2O [cytosol] + 1.1574e-06 prot_Q86YN1 [extracellular] → dolichyl-phosphate [cytosol] + Pi [cytosol]
   Genes: DOLPP1

188. Dolichyl-Diphosphooligosaccharide:Protein-L-Asparagine Oligopolysaccharidotransferase (Uterus), EC 2.4.1.119
   L-asparagine + 0.1 (Alpha-D-Glucosyl)3-(Alpha-D-Mannosyl)8-Beta-D-Mannosyl-Diacetylchitobiosyldiphosphodolichol, Human Uterine Homolog → (alpha-D-Glucosyl)3-(alpha-D-mannosyl)8-beta-D-mannosyl-diacetylchitobiosyl-L-asparagine (protein) + H+ + 0.1 Dolichol Diphosphate, Human Uterine Homolog  (endoplasmic reticulum)
   Genes: RPN2 and DAD1 and RPN1 and DDOST

189. Dolichyl-Diphosphate Phosphohydrolase, Human (Uterus) (No1)
   H2O [endoplasmic reticulum] + 0.1 Dolichol Diphosphate, Human Uterine Homolog [endoplasmic reticulum] + 1.1574e-06 prot_Q86YN1 [extracellular] → H+ [endoplasmic reticulum] + Pi [endoplasmic reticulum] + 0.1 Dolichyl Phosphate [endoplasmic reticulum]
   Genes: DOLPP1

190. Dolichyl-Phosphate-Glucose-Glycolipid Alpha-Glucosyltransferase (Uterus) (No1)
   H2O [endoplasmic reticulum] + 0.1 Dolichyl Phosphate [endoplasmic reticulum] + 5.0875e-08 prot_Q5BKT4 [extracellular] → Pi [endoplasmic reticulum] + 0.1 Dolichol, Human Uterine Homolog [endoplasmic reticulum]
   Genes: ALG10

191. Dolichol Diffusion, Human (Uterus), EC 3.6.1.43
   0.1 Dolichol, Human Uterine Homolog [endoplasmic reticulum] → 0.1 Dolichol, Human Uterine Homolog [cytosol]

192. Dolichol Kinase, Human (Uterus), EC 2.7.1.108
   CTP + 0.1 Dolichol, Human Uterine Homolog → CDP + H+ + 0.1 Dolichyl Phosphate  (cytosol)

193. Dolichyl-Phosphate-Mannose-Glycolipid Alpha-Mannosyltransferase (Uterus) (No1)
   GDP-mannose [cytosol] + 0.1 Dolichyl Phosphate [cytosol] + 95.7854 prot_Q9BV10 [extracellular] → GDP [cytosol] + 0.1 Dolichyl Phosphate D-Mannose, Human Uterine Homolog [cytosol]
   Genes: ALG12

194. Dolichol-Phosphate Mannose Flippase (Uterus), EC 3.1.4.48
   0.1 Dolichyl Phosphate D-Mannose, Human Uterine Homolog [cytosol] → 0.1 Dolichyl Phosphate D-Mannose, Human Uterine Homolog [endoplasmic reticulum]

195. Dolichol-Phosphate Phosphohydrolase, Human (Uterus), EC 3.1.3.51
   0.1 Dolichyl Phosphate D-Mannose, Human Uterine Homolog + 0.1 (Alpha-D-Mannosyl)4-Beta-D-Mannosyl-Diacetylchitobiosyldiphosphodolichol, Human Uterine Homolog → H+ + 0.1 Dolichyl Phosphate + 0.1 (Alpha-D-Mannosyl)5-Beta-D-Mannosyl-Diacetylchitobiosyldiphosphodolichol, Human Uterine Homolog  (endoplasmic reticulum)

196. Dolichyl-Phosphate D-Mannosyltransferase (Uterus) (No1)
   0.1 Dolichyl Phosphate D-Mannose, Human Uterine Homolog [endoplasmic reticulum] + 0.1 (Alpha-D-Mannosyl)5-Beta-D-Mannosyl-Diacetylchitobiosyldiphosphodolichol, Human Uterine Homolog [endoplasmic reticulum] + 95.7854 prot_O60762 [extracellular] + 95.7854 prot_O94777 [extracellular] + 95.7854 prot_Q9P2X0 [extracellular] → H+ [endoplasmic reticulum] + 0.1 Dolichyl Phosphate [endoplasmic reticulum] + 0.1 (Alpha-D-Mannosyl)6-Beta-D-Mannosyl-Diacetylchitobiosyldiphosphodolichol, Human Uterine Homolog [endoplasmic reticulum]
   Genes: DPM1 and DPM2 and DPM3

197. Dolichyl-Phosphate-Mannose-Glycolipid Alpha-Mannosyltransferase (Uterus) (No1)
   0.1 Dolichyl Phosphate D-Mannose, Human Uterine Homolog [endoplasmic reticulum] + 0.1 (Alpha-D-Mannosyl)6-Beta-D-Mannosyl-Diacetylchitobiosyldiphosphodolichol, Human Uterine Homolog [endoplasmic reticulum] + 5.0875e-08 prot_Q92685 [extracellular] → H+ [endoplasmic reticulum] + 0.1 Dolichyl Phosphate [endoplasmic reticulum] + 0.1 (Alpha-D-Mannosyl)7-Beta-D-Mannosyl-Diacetylchitobiosyldiphosphodolichol, Human Uterine Homolog [endoplasmic reticulum]
   Genes: ALG3

198. Dolichyl-Phosphate-Mannose-Glycolipid Alpha-Mannosyltransferase (Uterus), EC 2.4.1.130
   0.1 Dolichyl Phosphate D-Mannose, Human Uterine Homolog + 0.1 (Alpha-D-Mannosyl)7-Beta-D-Mannosyl-Diacetylchitobiosyldiphosphodolichol, Human Uterine Homolog → H+ + 0.1 Dolichyl Phosphate + 0.1 (Alpha-D-Mannosyl)8-Beta-D-Mannosyl-Diacetylchitobiosyldiphosphodolichol, Human Uterine Homolog  (endoplasmic reticulum)

199. Dolichol Phosphate Flippase (Uterus)
   0.1 Dolichyl Beta-D-Glucosyl Phosphate, Human Uterine Homolog + 0.1 (Alpha-D-Mannosyl)8-Beta-D-Mannosyl-Diacetylchitobiosyldiphosphodolichol, Human Uterine Homolog → H+ + 0.1 Dolichyl Phosphate + 0.1 Alpha-D-Glucosyl-(Alpha-D-Mannosyl)8-Beta-D-Mannosyl-Diacetylchitobiosyldiphosphodolichol, Human Uterine Homolog  (endoplasmic reticulum)

200. Dolichyl-Phosphate-Glucose-Glycolipid Alpha-Glucosyltransferase (Uterus) (No1)
   0.1 Dolichyl Beta-D-Glucosyl Phosphate, Human Uterine Homolog [endoplasmic reticulum] + 0.1 Alpha-D-Glucosyl-(Alpha-D-Mannosyl)8-Beta-D-Mannosyl-Diacetylchitobiosyldiphosphodolichol, Human Uterine Homolog [endoplasmic reticulum] + 5.0875e-08 prot_Q9Y672 [extracellular] → H+ [endoplasmic reticulum] + 0.1 Dolichyl Phosphate [endoplasmic reticulum] + 0.1 (Alpha-D-Glucosyl)2-(Alpha-D-Mannosyl)8-Beta-D-Mannosyl-Diacetylchitobiosyldiphosphodolichol, Human Uterine Homolog [endoplasmic reticulum]
   Genes: ALG6

201. Dolichyl-Phosphate-Glucose-Glycolipid Alpha-Glucosyltransferase (Uterus) (No1)
   0.1 Dolichyl Beta-D-Glucosyl Phosphate, Human Uterine Homolog [endoplasmic reticulum] + 0.1 (Alpha-D-Glucosyl)2-(Alpha-D-Mannosyl)8-Beta-D-Mannosyl-Diacetylchitobiosyldiphosphodolichol, Human Uterine Homolog [endoplasmic reticulum] + 5.0875e-08 prot_Q9BVK2 [extracellular] → H+ [endoplasmic reticulum] + 0.1 Dolichyl Phosphate [endoplasmic reticulum] + 0.1 (Alpha-D-Glucosyl)3-(Alpha-D-Mannosyl)8-Beta-D-Mannosyl-Diacetylchitobiosyldiphosphodolichol, Human Uterine Homolog [endoplasmic reticulum]
   Genes: ALG8

202. UDP-GlcNac:Dolichol-Phosphate GlcNac Phosphotransferase (Uterus) (No1)
   UDP-N-acetylglucosamine [cytosol] + 0.1 Dolichyl Phosphate [cytosol] + 0.00017921 prot_Q9H3H5 [extracellular] → UMP [cytosol] + 0.1 N-Acetyl-D-Glucosaminyldiphosphodolichol, Human Uterine Homolog [cytosol]
   Genes: DPAGT1

203. UDP-GlcNac:N-Acetyl-D-Glucosaminyl Diphosphodolichol N-Acetyl-D-Glucosaminyltransferase (Uterus), EC 2.4.1.141
   UDP-N-acetylglucosamine + 0.1 N-Acetyl-D-Glucosaminyldiphosphodolichol, Human Uterine Homolog → H+ + UDP + 0.1 N,N-Diacetylchitobiosyldiphosphodolichol, Human Uterine Homolog  (cytosol)

204. GDPmannose:Chitobiosyldiphosphodolichol Beta-D-Mannosyltransferase (Uterus) (No1)
   GDP-mannose [cytosol] + 0.1 N,N-Diacetylchitobiosyldiphosphodolichol, Human Uterine Homolog [cytosol] + 95.7854 prot_Q9BT22 [extracellular] → GDP [cytosol] + H+ [cytosol] + 0.1 Beta-D-Mannosyldiacetylchitobiosyldiphosphodolichol, Human Uterine Homolog [cytosol]
   Genes: ALG1

205. Glycolipid 1, 3-Alpha-D-Mannosyltransferase (Uterus) (No1)
   GDP-mannose [cytosol] + 0.1 Beta-D-Mannosyldiacetylchitobiosyldiphosphodolichol, Human Uterine Homolog [cytosol] + 95.7854 prot_Q9H553 [extracellular] → GDP [cytosol] + H+ [cytosol] + 0.1 Alpha-D-Mannosyl-Beta-D-Mannosyl-Diacylchitobiosyldiphosphodolichol, Human Uterine Homolog [cytosol]
   Genes: ALG2

206. Glycolipid 1, 6-Alpha-D-Mannosyltransferase (Uterus), EC 2.4.1.38
   GDP-mannose + 0.1 Alpha-D-Mannosyl-Beta-D-Mannosyl-Diacylchitobiosyldiphosphodolichol, Human Uterine Homolog → GDP + H+ + 0.1 (Alpha-D-Mannosyl)2-Beta-D-Mannosyl-Diacetylchitobiosyldiphosphodolichol, Human Uterine Homolog  (cytosol)

207. Glycolipid 1, 2-Alpha-D-Mannosyltransferase (Uterus), EC 2.4.1.131
   GDP-mannose + 0.1 (Alpha-D-Mannosyl)2-Beta-D-Mannosyl-Diacetylchitobiosyldiphosphodolichol, Human Uterine Homolog → GDP + H+ + 0.1 (Alpha-D-Mannosyl)3-Beta-D-Mannosyl-Diacetylchitodiphosphodolichol, Human Uterine Homolog  (cytosol)

208. Glycolipid 1, 2-Alpha-D-Mannosyltransferase (Uterus), EC 2.4.1.131
   GDP-mannose + 0.1 (Alpha-D-Mannosyl)3-Beta-D-Mannosyl-Diacetylchitodiphosphodolichol, Human Uterine Homolog → GDP + H+ + 0.1 (Alpha-D-Mannosyl)4-Beta-D-Mannosyl-Diacetylchitobiosyldiphosphodolichol, Human Uterine Homolog  (cytosol)

209. Transport of (Alpha-D-Mannosyl)4-Beta-D-Mannosyl-Diacetylchitobiosyldiphosphodolichol Flippase
   (Alpha-D-Mannosyl)4-Beta-D-Mannosyl-Diacetylchitobiosyldiphosphodolichol, Human Uterine Homolog [cytosol] → (Alpha-D-Mannosyl)4-Beta-D-Mannosyl-Diacetylchitobiosyldiphosphodolichol, Human Uterine Homolog [endoplasmic reticulum]

210. UDPglucose:Dolichyl-Phosphate Beta-D-Glucosyltransferase (Uterus) (No1)
   UDP-glucose [cytosol] + 0.1 Dolichyl Phosphate [cytosol] + 3.858e-06 prot_Q9Y673 [extracellular] → UDP [cytosol] + 0.1 Dolichyl Beta-D-Glucosyl Phosphate, Human Uterine Homolog [cytosol]
   Genes: ALG5

211. Dolichyl Beta-D-Glucosyl Phosphate Flippase (Uterus)
   0.1 Dolichyl Beta-D-Glucosyl Phosphate, Human Uterine Homolog [cytosol] → 0.1 Dolichyl Beta-D-Glucosyl Phosphate, Human Uterine Homolog [endoplasmic reticulum]

212. Dolichol Diffusion, Human (Uterus) (reversible), EC 3.6.1.43
   0.1 Dolichol, Human Uterine Homolog [cytosol] → 0.1 Dolichol, Human Uterine Homolog [endoplasmic reticulum]

213. (arm)
   PPi + trans,trans,cis-geranyl-geranyl-pp → pmet_HMR_1532  (cytosol)
   Genes: GGPS1 or FDPS

214. (No1)
   pmet_HMR_1532 [cytosol] + 2.8935e-08 prot_O95749 [extracellular] → dimethylallyl-PP [cytosol] + farnesyl-PP [cytosol]
   Genes: GGPS1

215. (reversible) (arm)
   dimethylallyl-PP + farnesyl-PP → pmet_HMR_1532_REV  (cytosol)
   Genes: GGPS1 or FDPS

216. (reversible) (No1)
   2.8935e-08 prot_O95749 [extracellular] + pmet_HMR_1532_REV [cytosol] → PPi [cytosol] + trans,trans,cis-geranyl-geranyl-pp [cytosol]
   Genes: GGPS1

217. (No1)
   isopentenyl-pPP [cytosol] + 17.6 trans,trans,cis-geranyl-geranyl-pp [cytosol] + 2.8935e-08 prot_Q86SQ9 [extracellular] → 0.1 dehydrodolichol-diphosphate [cytosol] + 17.6 PPi [cytosol]
   Genes: DHDDS

218. (reversible) (No2)
   0.00024428 prot_P14324 [extracellular] + pmet_HMR_1532_REV [cytosol] → PPi [cytosol] + trans,trans,cis-geranyl-geranyl-pp [cytosol]
   Genes: FDPS

219. (No2)
   pmet_HMR_1532 [cytosol] + 0.00024428 prot_P14324 [extracellular] → dimethylallyl-PP [cytosol] + farnesyl-PP [cytosol]
   Genes: FDPS

Subsystem: N-glycan metabolism